A KEGG organism pathway
Organism: Streptomyces caniscabiei (Prokaryotes > Bacteria > Actinomycetota > Streptomyces)
The steps and any description are KEGG's general ones. This genome's genes are matched to them by orthology.

Reaction sequence 1 (genes listed for only part of it):
Step 1: Catechol => cis,cis-Muconate. Catechol + Oxygen <=> cis,cis-Muconate (R00817, EC 1.13.11.1). Catalysed by catechol 1,2-dioxygenase: IHE65_39145, IHE65_42495.
Step 2: cis,cis-Muconate => (S)-5-Oxo-2,5-dihydrofuran-2-acetate. Reaction R06989. No gene is listed for this step.
Step 3: (S)-5-Oxo-2,5-dihydrofuran-2-acetate => 2-Oxo-2,3-dihydrofuran-5-acetate. Reaction R06990. No gene is listed for this step.
Step 4: 2-Oxo-2,3-dihydrofuran-5-acetate => 3-Oxoadipate. 2-Oxo-2,3-dihydrofuran-5-acetate + H2O <=> 3-Oxoadipate (R02991, EC 3.1.1.24). Catalysed by 3-oxoadipate enol-lactonase: IHE65_02860; 3-oxoadipate enol-lactonase / 4-carboxymuconolactone decarboxylase: pcaD (IHE65_06030), pcaC (IHE65_08230).

Further reactions:
2-Hydroxymuconate semialdehyde => 2-Hydroxymuconate. 2-Hydroxymuconate semialdehyde + NAD+ + H2O <=> 2-Hydroxymuconate + NADH + H+ (R02762, EC 1.2.1.85). Catalysed by aminomuconate-semialdehyde/2-hydroxymuconate-6-semialdehyde dehydrogenase: IHE65_03930.
2-Hydroxy-5-methyl-cis,cis-muconic semialdehyde => 2-Hydroxy-5-methyl-cis,cis-muconate. 2-Hydroxy-5-methyl-cis,cis-muconic semialdehyde + NAD+ + H2O <=> 2-Hydroxy-5-methyl-cis,cis-muconate + NADH + H+ (R05353, EC 1.2.1.85). Catalysed by aminomuconate-semialdehyde/2-hydroxymuconate-6-semialdehyde dehydrogenase: IHE65_03930.
trans-Cinnamate => cis-3-(3-Carboxyethenyl)-3,5-cyclohexadiene-1,2-diol. trans-Cinnamate + Oxygen + NADH + H+ <=> cis-3-(3-Carboxyethenyl)-3,5-cyclohexadiene-1,2-diol + NAD+ (R06783, EC 1.14.12.19). Catalysed by 3-phenylpropionate/trans-cinnamate dioxygenase ferredoxin reductase component: IHE65_03920, IHE65_30710, IHE65_33260, IHE65_42015; 3-phenylpropionate/trans-cinnamate dioxygenase ferredoxin component: IHE65_02405, IHE65_34430.
trans-3-Hydroxycinnamate => trans-2,3-Dihydroxycinnamate. trans-3-Hydroxycinnamate + Oxygen + NADH + H+ <=> trans-2,3-Dihydroxycinnamate + H2O + NAD+ (R06787, EC 1.14.13.127). Catalysed by 3-(3-hydroxy-phenyl)propionate hydroxylase: IHE65_03210, IHE65_11400, IHE65_42000.
4-Methylbenzyl alcohol => p-Tolualdehyde. 4-Methylbenzyl alcohol + NAD+ <=> p-Tolualdehyde + NADH + H+ (R05282, EC 1.1.1.90). Catalysed by aryl-alcohol dehydrogenase: IHE65_03650.
2-Methylbenzyl alcohol => 2-Methylbenzaldehyde. 2-Methylbenzyl alcohol + NAD+ <=> 2-Methylbenzaldehyde + NADH + H+ (R05348, EC 1.1.1.90). Catalysed by aryl-alcohol dehydrogenase: IHE65_03650.
3-Methylbenzyl alcohol => 3-Methylbenzaldehyde. 3-Methylbenzyl alcohol + NAD+ <=> 3-Methylbenzaldehyde + NADH + H+ (R05347, EC 1.1.1.90). Catalysed by aryl-alcohol dehydrogenase: IHE65_03650.
3,4-Dihydroxyphenylacetate => 2-Hydroxy-5-carboxymethylmuconate semialdehyde. 3,4-Dihydroxyphenylacetate + Oxygen <=> 2-Hydroxy-5-carboxymethylmuconate semialdehyde (R03303, EC 1.13.11.15). Catalysed by 3,4-dihydroxyphenylacetate 2,3-dioxygenase: IHE65_03935.
5-Carboxymethyl-2-hydroxymuconate <=> 5-Carboxy-2-oxohept-3-enedioate (R04379, EC 5.3.3.10). Catalysed by 5-carboxymethyl-2-hydroxymuconate isomerase: IHE65_32665.
Benzyl alcohol => Benzaldehyde. Benzyl alcohol + NAD+ <=> Benzaldehyde + NADH + H+ (R01763, EC 1.1.1.90). Catalysed by aryl-alcohol dehydrogenase: IHE65_03650.
4-Methylcatechol => 3-Methyl-cis,cis-hexadienedioate. 4-Methylcatechol + Oxygen <=> 3-Methyl-cis,cis-hexadienedioate (R05299, EC 1.13.11.1). Catalysed by catechol 1,2-dioxygenase: IHE65_39145, IHE65_42495.
3,4-Dihydroxybenzoate => 3-Carboxy-cis,cis-muconate. 3,4-Dihydroxybenzoate + Oxygen <=> 3-Carboxy-cis,cis-muconate (R01631, EC 1.13.11.3). Catalysed by protocatechuate 3,4-dioxygenase, alpha subunit: pcaG (IHE65_06020); protocatechuate 3,4-dioxygenase, beta subunit: pcaH (IHE65_06015).
3-Carboxy-cis,cis-muconate => 2-Carboxy-2,5-dihydro-5-oxofuran-2-acetate. 2-Carboxy-2,5-dihydro-5-oxofuran-2-acetate <=> 3-Carboxy-cis,cis-muconate (R03307, EC 5.5.1.2). Catalysed by 3-carboxy-cis,cis-muconate cycloisomerase: pcaB (IHE65_06025).
2-Carboxy-2,5-dihydro-5-oxofuran-2-acetate => 2-Oxo-2,3-dihydrofuran-5-acetate. 2-Carboxy-2,5-dihydro-5-oxofuran-2-acetate <=> 2-Oxo-2,3-dihydrofuran-5-acetate + CO2 (R03470, EC 4.1.1.44). Catalysed by 4-carboxymuconolactone decarboxylase: IHE65_00630, IHE65_04665, IHE65_23705; 3-oxoadipate enol-lactonase / 4-carboxymuconolactone decarboxylase: pcaD, pcaC.
4-Hydroxybenzoate => 3,4-Dihydroxybenzoate. 4-Hydroxybenzoate + Oxygen + NADPH + H+ <=> 3,4-Dihydroxybenzoate + NADP+ + H2O (R01298, EC 1.14.13.2). Catalysed by p-hydroxybenzoate 3-monooxygenase: IHE65_02990, IHE65_21170, IHE65_42320.
Phenol => 4-Hydroxybenzoate. 4-Hydroxybenzoate <=> Phenol + CO2 (R01238, EC 4.1.1.61). Catalysed by flavin prenyltransferase: IHE65_18325.
epsilon-Caprolactone => 6-Hydroxyhexanoic acid. epsilon-Caprolactone + H2O <=> 6-Hydroxyhexanoic acid (R03751, EC 3.1.1.83). Catalysed by epsilon-lactone hydrolase: IHE65_45115.
Adipate semialdehyde => Adipate. Adipate semialdehyde + NADP+ + H2O <=> Adipate + NADPH + H+ (R05099, EC 1.2.1.4). Catalysed by NADP-dependent aldehyde dehydrogenase: IHE65_34760.
3,4-Dihydroxy-9,10-secoandrosta-1,3,5(10)-triene-9,17-dione => 3-Hydroxy-5,9,17-trioxo-4,5:9,10-disecoandrosta-1(10),2-dien-4-oate. 3,4-Dihydroxy-9,10-secoandrosta-1,3,5(10)-triene-9,17-dione + Oxygen <=> 3-Hydroxy-5,9,17-trioxo-4,5:9,10-disecoandrosta-1(10),2-dien-4-oate (R04597, EC 1.13.11.25). Catalysed by 3,4-dihydroxy-9,10-secoandrosta-1,3,5(10)-triene-9,17-dione 4,5-dioxygenase: IHE65_04670, IHE65_42050.
2,4-Dichlorophenol => 3,5-Dichlorocatechol. 2,4-Dichlorophenol + Oxygen + NADPH + H+ <=> 3,5-Dichlorocatechol + NADP+ + H2O (R03997, EC 1.14.13.20). Catalysed by 2,4-dichlorophenol 6-monooxygenase: IHE65_05265.
2-Chloromaleylacetate => 2-Maleylacetate. 2-Chloromaleylacetate + NADH <=> 2-Maleylacetate + NAD+ + Cl- (R05355, EC 1.3.1.32). Catalysed by maleylacetate reductase: IHE65_05255.
4-Chlorophenol => 4-Chlorocatechol. 4-Chlorophenol + Oxygen + NADPH + H+ <=> 4-Chlorocatechol + NADP+ + H2O (R05441, EC 1.14.13.20). Catalysed by 2,4-dichlorophenol 6-monooxygenase: IHE65_05265.
(4R,7R)-4-Isopropenyl-7-methyl-2-oxo-oxepanone => (3R)-6-Hydroxy-3-isopropenyl-heptanoate. (4R,7R)-4-Isopropenyl-7-methyl-2-oxo-oxepanone + H2O <=> (3R)-6-Hydroxy-3-isopropenyl-heptanoate (R06390, EC 3.1.1.83). Catalysed by epsilon-lactone hydrolase: IHE65_45115.
3-(3-Hydroxyphenyl)propanoic acid => 3-(2,3-Dihydroxyphenyl)propanoate. 3-(3-Hydroxyphenyl)propanoic acid + Oxygen + NADH + H+ <=> 3-(2,3-Dihydroxyphenyl)propanoate + H2O + NAD+ (R06786, EC 1.14.13.127). Catalysed by 3-(3-hydroxy-phenyl)propionate hydroxylase: IHE65_03210, IHE65_11400, IHE65_42000.
Phenylpropanoate => cis-3-(Carboxy-ethyl)-3,5-cyclo-hexadiene-1,2-diol. Phenylpropanoate + Oxygen + NADH + H+ <=> cis-3-(Carboxy-ethyl)-3,5-cyclo-hexadiene-1,2-diol + NAD+ (R06782, EC 1.14.12.19). Catalysed by 3-phenylpropionate/trans-cinnamate dioxygenase ferredoxin reductase component: IHE65_03920, IHE65_30710, IHE65_33260, IHE65_42015; 3-phenylpropionate/trans-cinnamate dioxygenase ferredoxin component: IHE65_02405, IHE65_34430.
1-Hydroxymethylnaphthalene => 1-Naphthaldehyde. 1-Hydroxymethylnaphthalene + NAD+ <=> 1-Naphthaldehyde + NADH + H+ (R06917, EC 1.1.1.1). Catalysed by S-(hydroxymethyl)glutathione dehydrogenase / alcohol dehydrogenase: IHE65_31970, IHE65_35800, IHE65_42410; alcohol dehydrogenase, propanol-preferring: IHE65_01110, adhP (IHE65_40125).
(2-Naphthyl)methanol => 2-Naphthaldehyde. (2-Naphthyl)methanol + NAD+ <=> 2-Naphthaldehyde + NADH + H+ (R06927, EC 1.1.1.1). Catalysed by S-(hydroxymethyl)glutathione dehydrogenase / alcohol dehydrogenase: IHE65_31970, IHE65_35800, IHE65_42410; alcohol dehydrogenase, propanol-preferring: IHE65_01110, adhP.
2-Bromomaleylacetate => 2-Maleylacetate. 2-Bromomaleylacetate + NADH + H+ <=> 2-Maleylacetate + NAD+ + Bromide (R07781, EC 1.3.1.32). Catalysed by maleylacetate reductase: IHE65_05255.

This pathway is Degradation of aromatic compounds - Streptomyces caniscabiei.
KEGG pathway scae01220
Class: Pathway map

Microorganisms are known to be capable of degrading diverse chemical substances including man-made chemicals in the environment that are mostly aromatic compounds. This diagram illustrates combination patterns of reaction modules for biodegradation of aromatic compounds, consisting of three main types of ring dihydroxylation modules, followed by meta- or ortho-cleavage modules, together with an optional preprocessing module for converting methyl group to carboxyl group on the aromatic ring.
